One subsystem of Mada106 (Talon-Jost/SynCom), a genome-scale metabolic model of an organism or community that the file does not name: 6 reactions and 4 genes.

1. ATP:nicotinamide-nucleotide adenylyltransferase, EC 2.7.7.18
   ATP + Nicotinamide ribonucleotide ⇌ PPi + NAD  (cytosol)
   Genes: gnl_DSMZ_unitig_0_quiver_consensus_1111379_1111933

2. glycerone phosphate:iminosuccinate alkyltransferase (cyclizing), EC 2.5.1.72
   Iminoaspartate + Glycerone-phosphate → 2 H2O + Phosphate + Quinolinate  (cytosol)
   Genes: gnl_DSMZ_unitig_0_quiver_consensus_1324620_1323619

3. Nicotinate-nucleotide:pyrophosphate phosphoribosyltransferase (carboxylating), EC 2.4.2.19
   H+ + PRPP + Quinolinate → PPi + CO2 + Nicotinate ribonucleotide  (cytosol)

4. ATP:nicotinamide-nucleotide adenylyltransferase, EC 2.7.7.18
   ATP + Nicotinate ribonucleotide ⇌ PPi + Deamido-NAD  (cytosol)
   Genes: gnl_DSMZ_unitig_0_quiver_consensus_1111379_1111933

5. deamido-NAD+:ammonia ligase (AMP-forming), EC 6.3.5.1
   NH3 + ATP + Deamido-NAD → PPi + 2 H+ + NAD + AMP  (cytosol)
   Genes: gnl_DSMZ_unitig_0_quiver_consensus_2399074_2400039 or gnl_DSMZ_unitig_0_quiver_consensus_3006259_3008349

6. Deamido-NAD+:L-glutamine amido-ligase (AMP-forming), EC 6.3.5.1
   H2O + ATP + L-Glutamine + Deamido-NAD → PPi + 2 H+ + NAD + L-Glutamate + AMP  (cytosol)
   Genes: gnl_DSMZ_unitig_0_quiver_consensus_3006259_3008349

Genes: gnl_DSMZ_unitig_0_quiver_consensus_1111379_1111933, gnl_DSMZ_unitig_0_quiver_consensus_2399074_2400039, gnl_DSMZ_unitig_0_quiver_consensus_3006259_3008349, gnl_DSMZ_unitig_0_quiver_consensus_1324620_1323619

Subsystem: NAD de novo biosynthesis III